LPL_RA10 (Devlin-Moyer/macaw): molybdenum cofactor biosynthesis
Organism: Lactiplantibacillus plantarum WCFS1
3 reactions and 3 genes.

1. GTP 3',8'-cyclase, EC 4.1.99.22
   A(H2) + GTP + S-adenosyl-L-methionine => an oxidized electron carrier + 5'-deoxyadenosine + (8S)-3',8-cyclo-7,8-dihydroguanosine 5'-triphosphate + L-methionine + H+  (system)
   Genes: lp_1480

2. cyclic pyranopterin monophosphate synthase, EC 4.6.1.17
   (8S)-3',8-cyclo-7,8-dihydroguanosine 5'-triphosphate => diphosphate + cyclic pyranopterin phosphate  (system)
   Genes: lp_1492

3. cysteine desulfurase;L-cysteine:[protein cysteine] sulfurtransferase, EC 2.8.1.7
   L-cysteine + -Cys- => L-alanine + C15812  (system)
   Genes: lp_2326